L-lysine biosynthesis II in Coprococcus eutactus ATCC 27759
Subsystem of Generated by homology with MetaCyc database (JunGeng/Microbiota-D3), a genome-scale metabolic model of Coprococcus eutactus ATCC 27759. It holds 6 reactions and 7 genes.

1. 4-hydroxy-tetrahydrodipicolinate synthase (DIHYDRODIPICSYN-RXN), EC 4.3.3.7
   L-aspartate 4-semialdehyde + pyruvate -> (2S,4S)-4-hydroxy-2,3,4,5-tetrahydrodipicolinate + H+ + H2O  (system)
   Genes: dapA [WP_004849602.1]
   Evidence: PMID 20503968

2. 4-hydroxy-tetrahydrodipicolinate reductase (RXN-14014), EC 1.17.1.8
   (2S,4S)-4-hydroxy-2,3,4,5-tetrahydrodipicolinate + NADH-P-OR-NOP + H+ -> (S)-2,3,4,5-tetrahydrodipicolinate + NAD(P)+ + H2O  (system)
   Genes: dapB [WP_022059608.1]
   Evidence: PMID 4378965

3. diaminopimelate epimerase (DIAMINOPIMEPIM-RXN), EC 5.1.1.7
   L,L-diaminopimelate <-> meso-diaminopimelate  (system)
   Genes: dapF [WP_004849378.1]

4. diaminopimelate decarboxylase (DIAMINOPIMDECARB-RXN), EC 4.1.1.20
   meso-diaminopimelate + H+ -> CO2 + L-lysine  (system)
   Genes: NQ536_RS13220 [WP_004852560.1]

5. aspartate kinase;aspartokinase (ASPARTATEKIN-RXN), EC 2.7.2.4
   ATP + L-aspartate -> ADP + L-aspartyl-4-phosphate  (system)
   Genes: NQ536_RS10040 [WP_004850295.1] or NQ536_RS11850 [WP_044997861.1]

6. aspartate semialdehyde dehydrogenase;aspartate-beta-semialdehyde dehydrogenase;aspartate-semialdehyde dehydrogenase (ASPARTATE-SEMIALDEHYDE-DEHYDROGENASE-RXN), EC 1.2.1.11
   L-aspartate 4-semialdehyde + NADP+ + phosphate <-> L-aspartyl-4-phosphate + NADPH + H+  (system)
   Genes: asd [WP_004848976.1]